Generated by homology with MetaCyc database (JunGeng/Microbiota-D3): reductive TCA cycle II
Organism: Bacteroides caccae
7 reactions and 11 genes.

1. fumarase;fumarate hydratase;fumarase C;fumarase A;fumarase B (FUMHYDR-RXN), EC 4.2.1.2
   (S)-malate <=> fumarate + H2O  (system)
   Genes: WP_005678646.1
   Rhea 12463; KEGG R01082

2. fumarate reductase (R601-RXN), EC 1.3.5.4
   fumarate + MQH2 <=> Menaquinones + succinate  (system)
   Genes: WP_005676689.1

3. succinyl-CoA synthetase (ADP-forming);succinate-CoA ligase;Succinyl-CoA ligase;succinyl-CoA ligase (SUCCCOASYN-RXN), EC 6.2.1.5
   ATP + coenzyme A + succinate <=> ADP + phosphate + succinyl-CoA  (system)
   Genes: WP_005675925.1 or WP_005675926.1
   Rhea 17664; KEGG R00405

4. 2-oxoglutarate synthase;2-oxoglutarate:acceptor oxidoreductase;2-oxoglutarate:ferredoxin oxidoreductase (2-OXOGLUTARATE-SYNTHASE-RXN), EC 1.2.7.3
   2-oxoglutarate + coenzyme A + 2 Oxidized-ferredoxins <=> CO2 + H+ + 2 Reduced-ferredoxins + succinyl-CoA  (system)
   Genes: WP_005675235.1 or WP_005675236.1 or WP_005677852.1 or WP_005677854.1
   Rhea 17300; KEGG R01197

5. pyruvate synthase;pyruvate:ferredoxin oxidoreductase;pyruvate ferredoxin oxidoreductase;pyruvate-ferredoxin oxidoreductase (PYRUFLAVREDUCT-RXN), EC 1.2.7.1
   coenzyme A + 2 Oxidized-ferredoxins + pyruvate <=> acetyl-CoA + CO2 + H+ + 2 Reduced-ferredoxins  (system)
   Genes: WP_005678365.1
   Rhea 12768; KEGG R01196

6. citrate hydro-lyase;citrate dehydratase;citrate hydro-lyase (cis-aconitate-forming);aconitase;aconitate hydratase;Cytoplasmic aconitate hydratase (ACONITATEDEHYDR-RXN)
   citrate <=> cis-aconitate + H2O  (system)
   Genes: WP_005678862.1
   Rhea 10231; KEGG R01325

7. malate dehydrogenase;malate dehydrogenase (NAD-linked);malate dehydrogenase (NAD) (MALATE-DEH-RXN), EC 1.1.1.37
   (S)-malate + NAD+ <=> NADH + oxaloacetate + H+  (system)
   Genes: WP_005679185.1
   Rhea 21435; KEGG R00342